Methionine Metabolism in an organism or community that the file does not name
Subsystem of SRR9275470.asm1 (Gibbons-Lab/2021_microbiome_course_data), a genome-scale metabolic model of an organism or community that the file does not name. It holds 28 reactions and 19 genes.
The model file names no subsystems; reactions are grouped by the subsystem or pathway that their identifiers have in BiGG, VMH, KEGG or MetaCyc, so a group may be only a fragment of its pathway.

reaction | equation | compartment | EC | gene rule | PMID
ARD_1: Acireductone dioxygenase | 1,2-Dihydroxy-5-(methylthio)pent-1-en-3-one + O2 -> 4-Methylthio-2-oxobutanoate + Formate + H+ | cytosol | 1.13.11.54 | - | -
ARAT: Methionine transaminase | 4-Methylthio-2-oxobutanoate + L-Glutamate <-> 2-Oxoglutarate + H+ + L-Methionine | cytosol | 2.6.1.5, 2.6.1.57 | k141_114_68 | -
METAT: Methionine adenosyltransferase | ATP + H2O + L-Methionine -> S-Adenosyl-L-methionine + Phosphate + Diphosphate | cytosol | 2.5.1.6 | k141_29_64 | -
CYTOM: Cytosine 5 methyltransferase | S-Adenosyl-L-methionine + Cytosine <-> 5-Methylcytosine + S-Adenosyl-L-homocysteine + H+ | cytosol | 2.1.1.37 | k141_115_3 | -
AHCYSNS: S-adenosylhomocysteine nucleosidase | S-Adenosyl-L-homocysteine + H2O -> Adenine + S-Ribosyl-L-homocysteine | cytosol | 3.2.2.9 | k141_42_170 or k141_76_250 | -
RHCCE: S-ribosylhomocysteine cleavage enzyme | S-Ribosyl-L-homocysteine -> 4,5-dihydroxy-2,3-pentanedione + L-Homocysteine | cytosol | 4.4.1.21 | k141_42_175 | -
AHCi: Adenosylhomocysteinase | S-Adenosyl-L-homocysteine + H2O <-> Adenosine + L-Homocysteine | cytosol | 3.3.1.1 | k141_42_136 | -
CYSTS: Cystathionine beta synthase | L-Homocysteine + L-Serine -> L-Cystathionine + H2O | cytosol | 4.2.1.22 | k141_42_179 | -
CYSTGL: Cystathionine g lyase | L-Cystathionine + H2O -> 2-Oxobutanoate + L-Cysteine + Ammonium | cytosol | 4.4.1.1 | k141_124_45 or k141_42_178 | -
METB1: Metb1 (rev) | O Acetyl L homoserine + L-Cysteine <-> Acetate + L-Cystathionine + H+ | cytosol | 2.5.1.48 | k141_124_45 or k141_42_178 | -
HCYSS2 | Acetate + H+ + L-Homocysteine + Sulfite + Oxidized thioredoxin -> O Acetyl L homoserine + Reduced thioredoxin + Thiosulfate | cytosol | - | k141_108_32 | -
AHSERL: O acetylhomoserine  thiol  lyase | O Acetyl L homoserine + Methanethiol -> Acetate + H+ + L-Methionine | cytosol | 2.5.1.49 | k141_108_32 | -
METGL: Methionine g lyase | H2O + L-Methionine -> 2-Oxobutanoate + Methanethiol + Ammonium | cytosol | 4.4.1.11 | k141_108_32 or k141_42_178 | -
MS_1 | L-Homocysteine + 5 Methyltetrahydropteroyltri L glutamate C25H36N8O12 <-> Tetrahydropteroyltri L glutamate C24H34N8O12 + L-Methionine | cytosol | - | k141_42_56 | -
AHSERL2: O acetylhomoserine  thiol  lyase | O Acetyl L homoserine + Hydrogen sulfide -> Acetate + H+ + L-Homocysteine | cytosol | 2.5.1.49 | k141_108_32 or k141_42_178 | -
HCYSMT: Homocysteine S-methyltransferase | S-Adenosyl-L-methionine + L-Homocysteine -> S-Adenosyl-L-homocysteine + H+ + L-Methionine | cytosol | 2.1.1.10 | k141_128_19 | -
HCYSMT2: Homocysteine Methyltransferase | L-Homocysteine + S-Methyl-L-methionine -> H+ + 2 L-Methionine | cytosol | 2.1.1.10 | - | -
METS: Methionine synthase | 5-Methyltetrahydrofolate + L-Homocysteine -> H+ + L-Methionine + 5,6,7,8-Tetrahydrofolate | cytosol | 2.1.1.13 | k141_64_188 | -
MHPGLUT: 5 methyltetrahydropteroyltriglutamate homocysteine S methyltransferase | L-Homocysteine + 5 Methyltetrahydropteroyltri L glutamate C25H36N8O12 -> Tetrahydropteroyltri L glutamate C24H34N8O12 + L-Methionine | cytosol | 2.1.1.14 | k141_64_188 | -
SHSL2: O succinylhomoserine lyase  H2S | Hydrogen sulfide + O-Succinyl-L-homoserine <-> L-Homocysteine + Succinate + H+ | cytosol | 2.5.1.-, 2.5.1.48 | k141_42_178 | -
SHSL2r: O-succinylhomoserine lyase (H2S) | Hydrogen sulfide + O-Succinyl-L-homoserine <-> H+ + L-Homocysteine + Succinate | cytosol | 2.5.1.-, 2.5.1.48 | k141_108_32 or k141_42_178 | -
METSOXR1: L-methionine-S-oxide reductase | L-Methionine Sulfoxide + Reduced thioredoxin -> H2O + L-Methionine + Oxidized thioredoxin | cytosol | 1.8.4.13, 1.8.4.14 | k141_114_19 | -
METSOXR2: L-methionine-R-sulfoxide reductase | L-methionine-R-sulfoxide + Reduced thioredoxin -> H2O + L-Methionine + Oxidized thioredoxin | cytosol | 1.8.4.14 | k141_114_19 | -
CYSTL: Cystathionine b-lyase | L-Cystathionine + H2O -> L-Homocysteine + Ammonium + Pyruvate | cytosol | 4.4.1.8 | k141_124_45 or k141_42_178 or k141_64_172 or k141_70_23 or k141_86_3 | -
SHSL1: O-succinylhomoserine lyase (L-cysteine) | L-Cysteine + O-Succinyl-L-homoserine -> L-Cystathionine + H+ + Succinate | cytosol | 2.5.1.48 | k141_108_32 or k141_124_45 or k141_42_178 | -
HSERTA: Homoserine O trans acetylase | Acetyl-CoA + L-Homoserine -> O Acetyl L homoserine + CoA | cytosol | 2.3.1.31 | k141_108_32 or k141_76_198 | -
HSST: Homoserine O-succinyltransferase | L-Homoserine + Succinyl-CoA -> CoA + O-Succinyl-L-homoserine | cytosol | 2.3.1.46 | k141_76_198 | -
SHSL4r: O succinylhomoserine lyase  elimination   reversible | H2O + O-Succinyl-L-homoserine -> 2-Oxobutanoate + H+ + Ammonium + Succinate | cytosol | 2.5.1.48, 4.2.99.9 | k141_42_178 | -